Gut microbiome atlas model msp_0977: Riboflavin metabolism
Organism: Flavonifractor sp. 2789STDY5834895 & sp. 2789STDY5834937 /  [Clostridium] sp. 2789STDY5608878 (metagenomic species pangenome msp_0977)
4 reactions.
The model file names no subsystems; reactions are grouped by the subsystem or pathway that their identifiers have in BiGG, VMH, KEGG or MetaCyc, so a group may be only a fragment of its pathway.

1. pyrimidine phosphatase (rxn05039), EC 3.1.3.-
   H2O + 5-Amino-6--5-phosphoribitylaminouracil -> Phosphate + H+ + 4--1-D-Ribitylamino-5-aminouracil  (cytosol)

2. ATP:FMN adenylyltransferase (rxn00122), EC 2.7.7.2
   ATP + FMN -> PPi + FAD  (cytosol)

3. Riboflavin-5-phosphate phosphohydrolase (acid optimum) (rxn00391), EC 3.1.3.2
   H2O + FMN -> Phosphate + H+ + Riboflavin  (cytosol)

4. ATP:riboflavin 5'-phosphotransferase (rxn00392), EC 2.7.1.26
   ATP + Riboflavin -> ADP + FMN  (cytosol)